One subsystem of SRR9219825.asm1 (Gibbons-Lab/2021_microbiome_course_data), a genome-scale metabolic model of an organism or community that the file does not name: 12 reactions and 14 genes.
The model file names no subsystems; reactions are grouped by the subsystem or pathway that their identifiers have in BiGG, VMH, KEGG or MetaCyc, so a group may be only a fragment of its pathway.

1. FRD, EC 1.3.5.1
   FADH2 + Fumarate -> FAD + Succinate  (cytosol)
   Genes: k141_20_420 or (k141_20_420 and k141_20_421)

2. Succinyl-CoA synthetase (ADP-forming), EC 6.2.1.5
   ATP + CoA + Succinate <-> ADP + Phosphate + Succinyl-CoA  (cytosol)
   Genes: k141_20_127 and k141_20_128

3. Fumarate reductase
   Fumarate + Menaquinol 8 -> Menaquinone 8 + Succinate  (cytosol)
   Genes: k141_20_420 or (k141_20_420 and k141_20_421)

4. Fumarate reductase, EC 1.3.99.1
   2-Demethylmenaquinol 8 + Fumarate -> 2-Demethylmenaquinone 8 + Succinate  (cytosol)
   Genes: k141_20_420 or (k141_20_420 and k141_20_421)

5. Malate dehydrogenase, EC 1.1.1.299, 1.1.1.37
   L-Malate + NAD+ <-> H+ + NADH + Oxaloacetate  (cytosol)
   Genes: k141_51_145 or k141_61_36

6. Citrate synthase, EC 2.3.3.1, 2.3.3.16, 2.3.3.3
   Acetyl-CoA + H2O + Oxaloacetate -> Citrate + CoA + H+  (cytosol)
   Genes: k141_38_34

7. Aconitate hydratase, EC 4.2.1.3
   Citrate <-> Isocitrate  (cytosol)
   Genes: k141_51_81 or k141_66_26 or (k141_66_25 and k141_66_26)

8. Aconitase (half-reaction B, Isocitrate hydro-lyase), EC 4.2.1.3
   Cis-Aconitate + H2O <-> Isocitrate  (cytosol)
   Genes: k141_51_81 or k141_66_26

9. Isocitrate dehydrogenase (NADP), EC 1.1.1.42
   Isocitrate + NADP+ <-> 2-Oxoglutarate + CO2 + NADPH  (cytosol)
   Genes: k141_20_216 or k141_63_53

10. 2-Oxogluterate dehydrogenase, EC 1.2.1.52, 1.2.4.2, 1.8.1.4, 2.3.1.61
   2-Oxoglutarate + CoA + NAD+ -> CO2 + NADH + Succinyl-CoA  (cytosol)
   Genes: k141_20_37

11. Aconitase (half-reaction A, Citrate hydro-lyase), EC 4.2.1.3
   Citrate <-> Cis-Aconitate + H2O  (cytosol)
   Genes: k141_51_81 or k141_66_26

12. Succinate dehydrogenase, EC 1.3.5.1
   FADH2 + Fumarate -> FAD + Succinate  (cytosol)
   Genes: k141_20_420 or k141_63_48 or (k141_20_420 and k141_20_421)

Subsystem: Citric Acid Cycle